# Carbon metabolism - Salmonella enterica subsp. enterica serovar Heidelberg B182
KEGG pathway shb01200
Organism: Salmonella enterica subsp. enterica serovar Heidelberg B182 (Prokaryotes > Bacteria > Enterobacteria > Salmonella)
Genes are placed on KEGG's reference pathway by orthology. The organism may not use every step.
Class: Pathway map

Carbon metabolism is the most basic aspect of life. This map presents an overall view of central carbon metabolism, where the number of carbons is shown for each compound denoted by a circle, excluding a cofactor (CoA, CoM, THF, or THMPT) that is replaced by an asterisk. The map contains carbon utilization pathways of glycolysis (map00010), pentose phosphate pathway (map00030), and citrate cycle (map00020), and six known carbon fixation pathways (map00710 and map00720) as well as some pathways of methane metabolism (map00680). The six carbon fixation pathways are: (1) reductive pentose phosphate cycle (Calvin cycle) in plants and cyanobacteria that perform oxygenic photosynthesis, (2) reductive citrate cycle in photosynthetic green sulfur bacteria and some chemolithoautotrophs, (3) 3-hydroxypropionate bi-cycle in photosynthetic green nonsulfur bacteria, two variants of 4-hydroxybutyrate pathways in Crenarchaeota called (4) hydroxypropionate-hydroxybutyrate cycle and (5) dicarboxylate-hydroxybutyrate cycle, and (6) reductive acetyl-CoA pathway in methanogenic bacteria.

Pentose phosphate pathway (Pentose phosphate cycle) (module M00004, complete in this genome):
1. beta-D-Glucose 6-phosphate => D-Glucono-1,5-lactone 6-phosphate. beta-D-Glucose 6-phosphate + NADP+ <=> D-Glucono-1,5-lactone 6-phosphate + NADPH + H+ (R02736, EC 1.1.1.363, 1.1.1.49). Catalysed by glucose-6-phosphate 1-dehydrogenase: SU5_02497. Alternatively: beta-D-Glucose 6-phosphate + NAD+ <=> D-Glucono-1,5-lactone 6-phosphate + NADH + H+ (R10907, EC 1.1.1.363). Catalysed by glucose-6-phosphate 1-dehydrogenase: SU5_02497.
2. D-Glucono-1,5-lactone 6-phosphate => 6-Phospho-D-gluconate. D-Glucono-1,5-lactone 6-phosphate + H2O <=> 6-Phospho-D-gluconate (R02035, EC 3.1.1.31). Catalysed by 6-phosphogluconolactonase: SU5_01457.
3. 6-Phospho-D-gluconate => D-Ribulose 5-phosphate. 6-Phospho-D-gluconate + NADP+ <=> D-Ribulose 5-phosphate + CO2 + NADPH + H+ (R01528, EC 1.1.1.44). Catalysed by 6-phosphogluconate dehydrogenase: SU5_02675. Alternatively: 6-Phospho-D-gluconate + NAD+ <=> D-Ribulose 5-phosphate + CO2 + NADH + H+ (R10221, EC 1.1.1.343). Catalysed by 6-phosphogluconate dehydrogenase: SU5_02675.
4. D-Ribulose 5-phosphate <=> D-Xylulose 5-phosphate (R01529, EC 5.1.3.1). Catalysed by ribulose-phosphate 3-epimerase: SU5_0177, SU5_03526, SU5_03958.
5. From the product of step 3: D-Ribulose 5-phosphate <=> D-Ribose 5-phosphate. D-Ribose 5-phosphate <=> D-Ribulose 5-phosphate (R01056, EC 5.3.1.6). Catalysed by ribose 5-phosphate isomerase A: SU5_03564; ribose 5-phosphate isomerase B: SU5_03531.
6. D-Ribose 5-phosphate + D-Xylulose 5-phosphate <=> Sedoheptulose 7-phosphate + D-Glyceraldehyde 3-phosphate. Sedoheptulose 7-phosphate + D-Glyceraldehyde 3-phosphate <=> D-Ribose 5-phosphate + D-Xylulose 5-phosphate (R01641, EC 2.2.1.1). Catalysed by transketolase: SU5_02934, SU5_02935, SU5_03074, SU5_03577.
7. Sedoheptulose 7-phosphate + D-Glyceraldehyde 3-phosphate <=> D-Erythrose 4-phosphate + D-Fructose 6-phosphate (R08575, EC 2.2.1.2). Catalysed by transaldolase: SU5_03073, SU5_0644.
8. D-Erythrose 4-phosphate + D-Xylulose 5-phosphate <=> D-Fructose 6-phosphate + D-Glyceraldehyde 3-phosphate. D-Fructose 6-phosphate + D-Glyceraldehyde 3-phosphate <=> D-Erythrose 4-phosphate + D-Xylulose 5-phosphate (R01067, EC 2.2.1.1). Catalysed by transketolase: SU5_02934, SU5_02935, SU5_03074, SU5_03577.
9. D-Fructose 6-phosphate <=> alpha-D-Glucose 6-phosphate. alpha-D-Glucose 6-phosphate <=> D-Fructose 6-phosphate (R13199, EC 5.3.1.9). Catalysed by glucose-6-phosphate isomerase: SU5_0297; glucose-6-phosphate isomerase, archaeal: SU5_03245.
10. alpha-D-Glucose 6-phosphate <=> beta-D-Glucose 6-phosphate (R02739, EC 5.3.1.9). Catalysed by glucose-6-phosphate isomerase: SU5_0297; glucose-6-phosphate isomerase, archaeal: SU5_03245.

Glycolysis (Embden-Meyerhof pathway), glucose => pyruvate (module M00001, complete in this genome):
1. alpha-D-Glucose => alpha-D-Glucose 6-phosphate. ATP + alpha-D-Glucose <=> ADP + alpha-D-Glucose 6-phosphate (R01786, EC 2.7.1.2). Catalysed by glucokinase: SU5_03010.
2. alpha-D-Glucose 6-phosphate <=> D-Fructose 6-phosphate. Reaction R13199 (SU5_0297, SU5_03245), as in step 9 of module M00004.
3. D-Fructose 6-phosphate => D-Fructose 1,6-bisphosphate. ATP + D-Fructose 6-phosphate <=> ADP + D-Fructose 1,6-bisphosphate (R00756, EC 2.7.1.11). Catalysed by 6-phosphofructokinase 1: SU5_0160; 6-phosphofructokinase 2: SU5_01945.
4. D-Fructose 1,6-bisphosphate <=> Glycerone phosphate + D-Glyceraldehyde 3-phosphate (R01068, EC 4.1.2.13). Catalysed by fructose-bisphosphate aldolase, class II: SU5_03569; fructose-bisphosphate aldolase, class I: SU5_02734.
5. Glycerone phosphate <=> D-Glyceraldehyde 3-phosphate. D-Glyceraldehyde 3-phosphate <=> Glycerone phosphate (R01015, EC 5.3.1.1). Catalysed by triosephosphate isomerase (TIM): SU5_0178.
6. D-Glyceraldehyde 3-phosphate <=> 3-Phospho-D-glyceroyl phosphate. D-Glyceraldehyde 3-phosphate + Orthophosphate + NAD+ <=> 3-Phospho-D-glyceroyl phosphate + NADH + H+ (R01061, EC 1.2.1.12). Catalysed by glyceraldehyde 3-phosphate dehydrogenase (phosphorylating): SU5_01909.
7. 3-Phospho-D-glyceroyl phosphate <=> 3-Phospho-D-glycerate. ATP + 3-Phospho-D-glycerate <=> ADP + 3-Phospho-D-glyceroyl phosphate (R01512, EC 2.7.2.3). Catalysed by phosphoglycerate kinase: SU5_03570.
8. 3-Phospho-D-glycerate <=> 2-Phospho-D-glycerate. 2-Phospho-D-glycerate <=> 3-Phospho-D-glycerate (R01518, EC 5.4.2.11, 5.4.2.12). Catalysed by 2,3-bisphosphoglycerate-dependent phosphoglycerate mutase: SU5_01444; 2,3-bisphosphoglycerate-independent phosphoglycerate mutase: SU5_04181; 2,3-bisphosphoglycerate-dependent phosphoglycerate mutase: SU5_0624.
9. 2-Phospho-D-glycerate <=> Phosphoenolpyruvate. 2-Phospho-D-glycerate <=> Phosphoenolpyruvate + H2O (R00658, EC 4.2.1.11). Catalysed by enolase 1/2/3: SU5_03433.
10. Phosphoenolpyruvate => Pyruvate. ATP + Pyruvate <=> ADP + Phosphoenolpyruvate (R00200, EC 2.7.1.40). Catalysed by pyruvate kinase: SU5_01995, SU5_02499.

Citrate cycle (TCA cycle, Krebs cycle) (module M00009, complete in this genome):
1. Acetyl-CoA + Oxaloacetate <=> Citrate. Citrate + CoA <=> Acetyl-CoA + H2O + Oxaloacetate (R00351, EC 2.3.3.1, 2.3.3.5). Catalysed by citrate synthase: SU5_01410; 2-methylcitrate synthase: SU5_01061.
2. Citrate => Isocitrate. Citrate <=> cis-Aconitate + H2O (R01325, EC 4.2.1.3). Catalysed by aconitate hydratase: SU5_02321; aconitate hydratase 2 / 2-methylisocitrate dehydratase: SU5_0793. Then: Isocitrate <=> cis-Aconitate + H2O (R01900, EC 4.2.1.3). Catalysed by aconitate hydratase: SU5_02321; aconitate hydratase 2 / 2-methylisocitrate dehydratase: SU5_0793. Alternatively: Citrate <=> Isocitrate (R01324, EC 4.2.1.3). Catalysed by aconitate hydratase: SU5_02321; aconitate hydratase 2 / 2-methylisocitrate dehydratase: SU5_0793.
3. Isocitrate => 2-Oxoglutarate. Isocitrate + NADP+ <=> Oxalosuccinate + NADPH + H+ (R01899, EC 1.1.1.42). Catalysed by isocitrate dehydrogenase: SU5_01864. Then: Oxalosuccinate <=> 2-Oxoglutarate + CO2 (R00268, EC 1.1.1.42). Catalysed by isocitrate dehydrogenase: SU5_01864. Alternatively: Isocitrate + NADP+ <=> 2-Oxoglutarate + CO2 + NADPH + H+ (R00267, EC 1.1.1.42). Catalysed by isocitrate dehydrogenase: SU5_01864.
4. 2-Oxoglutarate + Enzyme N6-(lipoyl)lysine => [Dihydrolipoyllysine-residue succinyltransferase] S-succinyldihydrolipoyllysine. 2-Oxoglutarate + Thiamin diphosphate <=> 3-Carboxy-1-hydroxypropyl-ThPP + CO2 (R00621, EC 1.2.4.2). Catalysed by 2-oxoglutarate dehydrogenase E1 component: SU5_01415. Then: 3-Carboxy-1-hydroxypropyl-ThPP + Enzyme N6-(lipoyl)lysine <=> [Dihydrolipoyllysine-residue succinyltransferase] S-succinyldihydrolipoyllysine + Thiamin diphosphate (R03316, EC 1.2.4.2). Catalysed by 2-oxoglutarate dehydrogenase E1 component: SU5_01415. Alternatively: 2-Oxoglutarate + Enzyme N6-(lipoyl)lysine <=> [Dihydrolipoyllysine-residue succinyltransferase] S-succinyldihydrolipoyllysine + CO2 (R01700, EC 1.2.4.2). Catalysed by 2-oxoglutarate dehydrogenase E1 component: SU5_01415.
5. [Dihydrolipoyllysine-residue succinyltransferase] S-succinyldihydrolipoyllysine => Succinyl-CoA + Enzyme N6-(dihydrolipoyl)lysine. Succinyl-CoA + Enzyme N6-(dihydrolipoyl)lysine <=> CoA + [Dihydrolipoyllysine-residue succinyltransferase] S-succinyldihydrolipoyllysine (R02570, EC 2.3.1.61). Catalysed by 2-oxoglutarate dehydrogenase E2 component (dihydrolipoamide succinyltransferase): SU5_01416.
6. Enzyme N6-(dihydrolipoyl)lysine => Enzyme N6-(lipoyl)lysine. Enzyme N6-(dihydrolipoyl)lysine + NAD+ <=> Enzyme N6-(lipoyl)lysine + NADH + H+ (R07618, EC 1.8.1.4). Catalysed by dihydrolipoyl dehydrogenase: SU5_0789.
7. Succinyl-CoA <=> Succinate. ATP + Succinate + CoA <=> ADP + Orthophosphate + Succinyl-CoA (R00405, EC 6.2.1.5). Catalysed by succinyl-CoA synthetase alpha subunit: SU5_01418; succinyl-CoA synthetase beta subunit: SU5_01417.
8. Succinate <=> Fumarate. Quinone + Succinate <=> Hydroquinone + Fumarate (R02164, EC 1.3.5.1). Catalysed by succinate dehydrogenase flavoprotein subunit: SU5_01413; succinate dehydrogenase iron-sulfur subunit: SU5_01414; succinate dehydrogenase cytochrome b subunit: SU5_01411; succinate dehydrogenase membrane anchor subunit: SU5_01412; succinate dehydrogenase flavoprotein subunit: SU5_0417; succinate dehydrogenase iron-sulfur subunit: SU5_0416; succinate dehydrogenase subunit C: SU5_0415; succinate dehydrogenase subunit D: SU5_0414.
9. Fumarate <=> (S)-Malate. (S)-Malate <=> Fumarate + H2O (R01082, EC 4.2.1.2). Catalysed by fumarate hydratase, class I: SU5_02079, SU5_0375; fumarate hydratase subunit alpha: SU5_01434; fumarate hydratase subunit beta: SU5_01433; fumarate hydratase, class II: SU5_02080.
10. (S)-Malate <=> Oxaloacetate. (S)-Malate + NAD+ <=> Oxaloacetate + NADH + H+ (R00342, EC 1.1.1.37). Catalysed by malate dehydrogenase: SU5_03843.

Methylcitrate cycle (module M00982, complete in this genome):
1. Oxaloacetate + Propanoyl-CoA <=> 2-Methylcitrate. 2-Methylcitrate + CoA <=> Propanoyl-CoA + Oxaloacetate + H2O (R00931, EC 2.3.3.5). Catalysed by 2-methylcitrate synthase: SU5_01061.
2. 2-Methylcitrate => 2-Methyl-trans-aconitate. Reaction R11263. No gene is listed for this step.
3. 2-Methyl-trans-aconitate => (Z)-But-2-ene-1,2,3-tricarboxylate. Reaction R11264. No gene is listed for this step.
- Alternative to steps 2-3: 2-Methylcitrate => (Z)-But-2-ene-1,2,3-tricarboxylate. 2-Methylcitrate <=> (Z)-But-2-ene-1,2,3-tricarboxylate + H2O (R04424, EC 4.2.1.79). Catalysed by 2-methylcitrate dehydratase: SU5_01062.
4. (Z)-But-2-ene-1,2,3-tricarboxylate <=> (2S,3R)-3-Hydroxybutane-1,2,3-tricarboxylate. (2S,3R)-3-Hydroxybutane-1,2,3-tricarboxylate <=> (Z)-But-2-ene-1,2,3-tricarboxylate + H2O (R04425, EC 4.2.1.99). Catalysed by aconitate hydratase 2 / 2-methylisocitrate dehydratase: SU5_0793; aconitate hydratase A / 2-methylisocitrate dehydratase: SU5_02321.
5. (2S,3R)-3-Hydroxybutane-1,2,3-tricarboxylate <=> Succinate. (2S,3R)-3-Hydroxybutane-1,2,3-tricarboxylate <=> Pyruvate + Succinate (R00409, EC 4.1.3.30). Catalysed by isocitrate/methylisocitrate lyase: SU5_0259; methylisocitrate lyase: SU5_01060.
6. Succinate <=> Fumarate. Reaction R02164 (SU5_01413, SU5_01414, SU5_01411, SU5_01412, SU5_0417, SU5_0416, SU5_0415, SU5_0414), as in step 8 of module M00009.
7. Fumarate <=> (S)-Malate. Reaction R01082 (SU5_02079, SU5_0375, SU5_01434, SU5_01433, SU5_02080), as in step 9 of module M00009.
8. (S)-Malate <=> Oxaloacetate. Reaction R00342 (SU5_03843), as in step 10 of module M00009.

Formaldehyde assimilation, ribulose monophosphate pathway (module M00345, complete in this genome):
1. D-Ribulose 5-phosphate + Formaldehyde <=> D-arabino-Hex-3-ulose 6-phosphate (R05338, EC 4.1.2.43). Catalysed by 3-hexulose-6-phosphate synthase: SU5_03243.
2. D-arabino-Hex-3-ulose 6-phosphate <=> D-Fructose 6-phosphate (R05339, EC 5.3.1.27). Catalysed by 6-phospho-3-hexuloisomerase: SU5_03244, SU5_03524.
3. D-Fructose 6-phosphate => D-Fructose 1,6-bisphosphate. Reaction R00756 (SU5_0160, SU5_01945), as in step 3 of module M00001.
4. D-Fructose 1,6-bisphosphate <=> D-Glyceraldehyde 3-phosphate. Reaction R01068 (SU5_03569, SU5_02734), as in step 4 of module M00001.

Glyoxylate cycle (module M00012, complete in this genome):
1. Acetyl-CoA + Oxaloacetate <=> Citrate. Reaction R00351 (SU5_01410, SU5_01061), as in step 1 of module M00009.
2. Citrate => cis-Aconitate. Reaction R01325 (SU5_02321, SU5_0793), as in step 2 of module M00009.
3. cis-Aconitate => Isocitrate. Reaction R01900 (SU5_02321, SU5_0793), as in step 2 of module M00009.
4. Isocitrate => Glyoxylate. Isocitrate <=> Succinate + Glyoxylate (R00479, EC 4.1.3.1). Catalysed by isocitrate/methylisocitrate lyase: SU5_0259.
5. Acetyl-CoA + Glyoxylate <=> (S)-Malate. (S)-Malate + CoA <=> Acetyl-CoA + H2O + Glyoxylate (R00472, EC 2.3.3.9). Catalysed by malate synthase: SU5_0258.
6. (S)-Malate <=> Oxaloacetate. Reaction R00342 (SU5_03843), as in step 10 of module M00009.

Entner-Doudoroff pathway, glucose-6P => glyceraldehyde-3P + pyruvate (module M00008, complete in this genome):
1. beta-D-Glucose 6-phosphate => D-Glucono-1,5-lactone 6-phosphate. Reaction R02736 (SU5_02497), as in step 1 of module M00004.
2. D-Glucono-1,5-lactone 6-phosphate => 6-Phospho-D-gluconate. Reaction R02035 (SU5_01457), as in step 2 of module M00004.
3. 6-Phospho-D-gluconate => 2-Dehydro-3-deoxy-6-phospho-D-gluconate. 6-Phospho-D-gluconate <=> 2-Dehydro-3-deoxy-6-phospho-D-gluconate + H2O (R02036, EC 4.2.1.12). Catalysed by phosphogluconate dehydratase: SU5_02496.
4. 2-Dehydro-3-deoxy-6-phospho-D-gluconate <=> D-Glyceraldehyde 3-phosphate + Pyruvate (R05605, EC 4.1.2.14). Catalysed by 2-dehydro-3-deoxyphosphogluconate aldolase / (4S)-4-hydroxy-2-oxoglutarate aldolase: SU5_02495.

Glycine cleavage system (module M00621, complete in this genome):
1. Glycine + Lipoylprotein <=> [Protein]-S8-aminomethyldihydrolipoyllysine + CO2 (R03425, EC 1.4.4.2). Catalysed by glycine cleavage system P protein (glycine dehydrogenase): SU5_03554.
2. [Protein]-S8-aminomethyldihydrolipoyllysine + Tetrahydrofolate <=> Dihydrolipoylprotein + 5,10-Methylenetetrahydrofolate + Ammonia (R04125, EC 2.1.2.10). Catalysed by glycine cleavage system T protein (aminomethyltransferase): SU5_03556.
3. Dihydrolipoylprotein => Lipoylprotein. Dihydrolipoylprotein + NAD+ <=> Lipoylprotein + NADH + H+ (R03815, EC 1.8.1.4). Catalysed by dihydrolipoyl dehydrogenase: SU5_0789.
4. From the substrate of step 2: Glycine + Tetrahydrofolate => Ammonia + 5,10-Methylenetetrahydrofolate. Glycine + Tetrahydrofolate + NAD+ <=> 5,10-Methylenetetrahydrofolate + Ammonia + CO2 + NADH + H+ (R01221, EC 1.4.1.27). Catalysed by glycine cleavage system P protein (glycine dehydrogenase): SU5_03554; dihydrolipoyl dehydrogenase: SU5_0789; glycine cleavage system T protein (aminomethyltransferase): SU5_03556; glycine cleavage system H protein: SU5_03555.

Serine biosynthesis, glycerate-3P => serine (module M00020, complete in this genome):
1. 3-Phospho-D-glycerate => 3-Phosphonooxypyruvate. 3-Phospho-D-glycerate + NAD+ <=> 3-Phosphonooxypyruvate + NADH + H+ (R01513, EC 1.1.1.95). Catalysed by D-3-phosphoglycerate dehydrogenase / 2-oxoglutarate reductase: SU5_03563.
2. 3-Phosphonooxypyruvate => O-Phospho-L-serine. O-Phospho-L-serine + 2-Oxoglutarate <=> 3-Phosphonooxypyruvate + L-Glutamate (R04173, EC 2.6.1.52). Catalysed by phosphoserine aminotransferase: SU5_01606.
3. O-Phospho-L-serine => L-Serine. O-Phospho-L-serine + H2O <=> L-Serine + Orthophosphate (R00582, EC 3.1.3.3). Catalysed by phosphoserine phosphatase: SU5_0617.

Pyruvate oxidation, pyruvate => acetyl-CoA (module M00307, complete in this genome):
1. Pyruvate + Thiamin diphosphate => 2-(alpha-Hydroxyethyl)thiamine diphosphate. Pyruvate + Thiamin diphosphate <=> 2-(alpha-Hydroxyethyl)thiamine diphosphate + CO2 (R00014, EC 1.2.4.1). Catalysed by pyruvate dehydrogenase E1 component: SU5_0787.
2. 2-(alpha-Hydroxyethyl)thiamine diphosphate + Enzyme N6-(lipoyl)lysine <=> [Dihydrolipoyllysine-residue acetyltransferase] S-acetyldihydrolipoyllysine + Thiamin diphosphate (R03270, EC 1.2.4.1). Catalysed by pyruvate dehydrogenase E1 component: SU5_0787.
3. [Dihydrolipoyllysine-residue acetyltransferase] S-acetyldihydrolipoyllysine => Acetyl-CoA + Enzyme N6-(dihydrolipoyl)lysine. Acetyl-CoA + Enzyme N6-(dihydrolipoyl)lysine <=> CoA + [Dihydrolipoyllysine-residue acetyltransferase] S-acetyldihydrolipoyllysine (R02569, EC 2.3.1.12). Catalysed by pyruvate dehydrogenase E2 component (dihydrolipoyllysine-residue acetyltransferase): SU5_0788.
- Alternative to steps 1-3: Pyruvate => Acetyl-CoA. Pyruvate + CoA + NAD+ <=> Acetyl-CoA + CO2 + NADH + H+ (R00209, EC 1.2.1.104). Catalysed by pyruvate dehydrogenase E1 component: SU5_0787; dihydrolipoyl dehydrogenase: SU5_0789; pyruvate dehydrogenase E2 component (dihydrolipoyllysine-residue acetyltransferase): SU5_0788. Alternatively: 2 Reduced ferredoxin + Acetyl-CoA + CO2 + 2 H+ <=> 2 Oxidized ferredoxin + Pyruvate + CoA (R01196, EC 1.2.7.1). Catalysed by pyruvate-ferredoxin/flavodoxin oxidoreductase: SU5_02262. Alternatively: Pyruvate + CoA + Oxidized flavodoxin <=> Acetyl-CoA + CO2 + Reduced flavodoxin (R10866, EC 1.2.8.1). Catalysed by pyruvate-ferredoxin/flavodoxin oxidoreductase: SU5_02262.
4. Enzyme N6-(dihydrolipoyl)lysine => Enzyme N6-(lipoyl)lysine. Reaction R07618 (SU5_0789), as in step 6 of module M00009.

Cysteine biosynthesis, serine => cysteine (module M00021, complete in this genome):
1. L-Serine => O-Acetyl-L-serine. L-Serine + Acetyl-CoA <=> O-Acetyl-L-serine + CoA (R00586, EC 2.3.1.30). Catalysed by serine O-acetyltransferase: SU5_04176.
2. O-Acetyl-L-serine + Hydrogen sulfide => L-Cysteine. O-Acetyl-L-serine + Hydrogen sulfide <=> L-Cysteine + Acetate (R00897, EC 2.5.1.47). Catalysed by cysteine synthase: SU5_01150, SU5_03033.

Phosphate acetyltransferase-acetate kinase pathway, acetyl-CoA => acetate (module M00579, complete in this genome):
1. Acetyl-CoA <=> Acetyl phosphate. Acetyl-CoA + Orthophosphate <=> CoA + Acetyl phosphate (R00230, EC 2.3.1.8). Catalysed by phosphate acetyltransferase: SU5_02932.
2. Acetyl phosphate <=> Acetate. ATP + Acetate <=> ADP + Acetyl phosphate (R00315, EC 2.7.2.1). Catalysed by acetate kinase: SU5_02931.

Reductive pentose phosphate cycle (Calvin cycle) (module M00165, partly present):
1. CO2 + D-Ribulose 1,5-bisphosphate => 3-Phospho-D-glycerate. Reaction R00024. No gene is listed for this step.
2. 3-Phospho-D-glycerate <=> 3-Phospho-D-glyceroyl phosphate. Reaction R01512 (SU5_03570), as in step 7 of module M00001.
3. 3-Phospho-D-glyceroyl phosphate <=> D-Glyceraldehyde 3-phosphate. Reaction R01061 (SU5_01909), as in step 6 of module M00001.
4. D-Glyceraldehyde 3-phosphate <=> Glycerone phosphate. Reaction R01015 (SU5_0178), as in step 5 of module M00001.
5. D-Glyceraldehyde 3-phosphate + Glycerone phosphate <=> D-Fructose 1,6-bisphosphate. Reaction R01068 (SU5_03569, SU5_02734), as in step 4 of module M00001.
6. D-Fructose 1,6-bisphosphate => D-Fructose 6-phosphate. D-Fructose 1,6-bisphosphate + H2O <=> D-Fructose 6-phosphate + Orthophosphate (R00762, EC 3.1.3.11). Catalysed by fructose-1,6-bisphosphatase II: SU5_0182; fructose-1,6-bisphosphatase I: SU5_0484.
7. D-Fructose 6-phosphate + D-Glyceraldehyde 3-phosphate <=> D-Erythrose 4-phosphate + D-Xylulose 5-phosphate. Reaction R01067 (SU5_02934, SU5_02935, SU5_03074, SU5_03577), as in step 8 of module M00004.
8. D-Erythrose 4-phosphate + Glycerone phosphate => Sedoheptulose 1,7-bisphosphate. Sedoheptulose 1,7-bisphosphate <=> Glycerone phosphate + D-Erythrose 4-phosphate (R01829, EC 4.1.2.13). Catalysed by fructose-bisphosphate aldolase, class II: SU5_03569; fructose-bisphosphate aldolase, class I: SU5_02734.
9. From the product of step 7: D-Erythrose 4-phosphate + D-Fructose 6-phosphate <=> Sedoheptulose 7-phosphate + D-Glyceraldehyde 3-phosphate. Reaction R08575 (SU5_03073, SU5_0644), as in step 7 of module M00004.
10. From the product of step 8: Sedoheptulose 1,7-bisphosphate => Sedoheptulose 7-phosphate. Reaction R01845. No gene is listed for this step.
11. Sedoheptulose 7-phosphate + D-Glyceraldehyde 3-phosphate <=> D-Ribose 5-phosphate + D-Xylulose 5-phosphate. Reaction R01641 (SU5_02934, SU5_02935, SU5_03074, SU5_03577), as in step 6 of module M00004.
12. D-Ribose 5-phosphate <=> D-Ribulose 5-phosphate. Reaction R01056 (SU5_03564, SU5_03531), as in step 5 of module M00004.
13. From the product of step 11: D-Xylulose 5-phosphate <=> D-Ribulose 5-phosphate. Reaction R01529 (SU5_0177, SU5_03526, SU5_03958), as in step 4 of module M00004.
14. D-Ribulose 5-phosphate => D-Ribulose 1,5-bisphosphate. ATP + D-Ribulose 5-phosphate <=> ADP + D-Ribulose 1,5-bisphosphate (R01523, EC 2.7.1.19). Catalysed by phosphoribulokinase: SU5_03939.

Dicarboxylate-hydroxybutyrate cycle (module M00374, partly present):
1. Acetyl-CoA <=> Pyruvate. Reaction R01196 (SU5_02262), as in the alternative to steps 1-3 of module M00307.
2. Pyruvate => Phosphoenolpyruvate. ATP + Pyruvate + H2O <=> AMP + Phosphoenolpyruvate + Orthophosphate (R00199, EC 2.7.9.2). Catalysed by pyruvate, water dikinase: SU5_01967.
3. Phosphoenolpyruvate => Oxaloacetate. Orthophosphate + Oxaloacetate <=> H2O + Phosphoenolpyruvate + CO2 (R00345, EC 4.1.1.31). Catalysed by phosphoenolpyruvate carboxylase: SU5_0211.
4. Oxaloacetate <=> (S)-Malate. Reaction R00342 (SU5_03843), as in step 10 of module M00009.
5. (S)-Malate <=> Fumarate. Reaction R01082 (SU5_02079, SU5_0375, SU5_01434, SU5_01433, SU5_02080), as in step 9 of module M00009.
6. Fumarate <=> Succinate. Reaction R02164 (SU5_01413, SU5_01414, SU5_01411, SU5_01412, SU5_0417, SU5_0416, SU5_0415, SU5_0414), as in step 8 of module M00009.
7. Succinate <=> Succinyl-CoA. Reaction R00405 (SU5_01418, SU5_01417), as in step 7 of module M00009.
8. Succinyl-CoA => Succinate semialdehyde. Reaction R09280. No gene is listed for this step.
9. Succinate semialdehyde <=> 4-Hydroxybutanoic acid. Reaction R09281. No gene is listed for this step.
10. 4-Hydroxybutanoic acid => 4-Hydroxybutyryl-CoA. Reaction R09279. No gene is listed for this step.
11. 4-Hydroxybutyryl-CoA <=> Crotonoyl-CoA. Reaction R10782. No gene is listed for this step.
12. Crotonoyl-CoA <=> (S)-3-Hydroxybutanoyl-CoA. (S)-3-Hydroxybutanoyl-CoA <=> Crotonoyl-CoA + H2O (R03026, EC 4.2.1.17). Catalysed by 3-hydroxyacyl-CoA dehydrogenase / enoyl-CoA hydratase / 3-hydroxybutyryl-CoA epimerase: SU5_02983; 3-hydroxyacyl-CoA dehydrogenase / enoyl-CoA hydratase / 3-hydroxybutyryl-CoA epimerase / enoyl-CoA isomerase: SU5_091.
13. (S)-3-Hydroxybutanoyl-CoA <=> Acetoacetyl-CoA. (S)-3-Hydroxybutanoyl-CoA + NAD+ <=> Acetoacetyl-CoA + NADH + H+ (R01975, EC 1.1.1.35). Catalysed by 3-hydroxyacyl-CoA dehydrogenase / enoyl-CoA hydratase / 3-hydroxybutyryl-CoA epimerase: SU5_02983; 3-hydroxyacyl-CoA dehydrogenase / enoyl-CoA hydratase / 3-hydroxybutyryl-CoA epimerase / enoyl-CoA isomerase: SU5_091.
14. Acetoacetyl-CoA <=> Acetyl-CoA. 2 Acetyl-CoA <=> CoA + Acetoacetyl-CoA (R00238, EC 2.3.1.9). Catalysed by acetyl-CoA C-acetyltransferase: SU5_03509.

Further reactions:
- Acetyl-CoA => Malonyl-CoA. ATP + Acetyl-CoA + HCO3- <=> ADP + Orthophosphate + Malonyl-CoA (R00742, EC 6.4.1.2). Catalysed by acetyl-CoA carboxylase, biotin carboxylase subunit: SU5_03864; acetyl-CoA carboxylase carboxyl transferase subunit alpha: SU5_0881; acetyl-CoA carboxylase carboxyl transferase subunit beta: SU5_02961; acetyl-CoA carboxylase biotin carboxyl carrier protein: SU5_03863.
- 3-Hydroxypropionyl-CoA => Propenoyl-CoA. 3-Hydroxypropionyl-CoA <=> Propenoyl-CoA + H2O (R03045, EC 4.2.1.17). Catalysed by 3-hydroxyacyl-CoA dehydrogenase / enoyl-CoA hydratase / 3-hydroxybutyryl-CoA epimerase: SU5_02983; 3-hydroxyacyl-CoA dehydrogenase / enoyl-CoA hydratase / 3-hydroxybutyryl-CoA epimerase / enoyl-CoA isomerase: SU5_091.
- Hydrogen peroxide => Oxygen. 2 Hydrogen peroxide <=> Oxygen + 2 H2O (R00009, EC 1.11.1.6). Catalysed by catalase: SU5_01937.
- Glycine => L-Serine. 5,10-Methylenetetrahydrofolate + Glycine + H2O <=> Tetrahydrofolate + L-Serine (R00945, EC 2.1.2.1). Catalysed by glycine hydroxymethyltransferase: SU5_03152.
- (S)-Malate <=> Pyruvate. (S)-Malate + NAD+ <=> Pyruvate + CO2 + NADH + H+ (R00214, EC 1.1.1.38). Catalysed by malate dehydrogenase (oxaloacetate-decarboxylating): SU5_02179.
- Acetate => Acetyl-CoA. ATP + Acetate + CoA <=> AMP + Diphosphate + Acetyl-CoA (R00235, EC 6.2.1.1). Catalysed by acetyl-CoA synthetase: SU5_0348.
- CO2 => Formate. CO2 + Hydrogen <=> Formate (R12754, EC 1.17.98.5). Catalysed by formate dehydrogenase (hydrogenase) / hydrogen-dependent carbon dioxide reductase: SU5_0359, SU5_0360.
- 10-Formyltetrahydrofolate => 5,10-Methenyltetrahydrofolate. 5,10-Methenyltetrahydrofolate + H2O <=> 10-Formyltetrahydrofolate + H+ (R01655, EC 3.5.4.9). Catalysed by methylenetetrahydrofolate dehydrogenase (NADP+) / methenyltetrahydrofolate cyclohydrolase: SU5_01235.
- 5,10-Methenyltetrahydrofolate => 5,10-Methylenetetrahydrofolate. 5,10-Methylenetetrahydrofolate + NADP+ <=> 5,10-Methenyltetrahydrofolate + NADPH (R01220, EC 1.5.1.5). Catalysed by methylenetetrahydrofolate dehydrogenase (NADP+) / methenyltetrahydrofolate cyclohydrolase: SU5_01235.
- 5,10-Methylenetetrahydrofolate => 5-Methyltetrahydrofolate. 5-Methyltetrahydrofolate + NAD+ <=> 5,10-Methylenetetrahydrofolate + NADH + H+ (R07168, EC 1.5.1.54). Catalysed by methylenetetrahydrofolate reductase (NADH): SU5_0204.
- 2-Dehydro-3-deoxy-D-gluconate => 2-Dehydro-3-deoxy-6-phospho-D-gluconate. ATP + 2-Dehydro-3-deoxy-D-gluconate <=> ADP + 2-Dehydro-3-deoxy-6-phospho-D-gluconate (R01541, EC 2.7.1.45). Catalysed by 2-dehydro-3-deoxygluconokinase: SU5_04086.
- Oxaloacetate => Phosphoenolpyruvate. ATP + Oxaloacetate <=> ADP + Phosphoenolpyruvate + CO2 (R00341, EC 4.1.1.49). Catalysed by phosphoenolpyruvate carboxykinase (ATP): SU5_03976.
- (S)-Malate <=> Pyruvate + CO2. (S)-Malate + NADP+ <=> Pyruvate + CO2 + NADPH + H+ (R00216, EC 1.1.1.40). Catalysed by malate dehydrogenase (oxaloacetate-decarboxylating)(NADP+): SU5_03072.
- D-Ribose 5-phosphate <=> 5-Phospho-alpha-D-ribose 1-diphosphate. ATP + D-Ribose 5-phosphate <=> AMP + 5-Phospho-alpha-D-ribose 1-diphosphate (R01049, EC 2.7.6.1). Catalysed by ribose-phosphate pyrophosphokinase: SU5_02384.
- 2-Oxoglutarate <=> L-Glutamate. L-Glutamate + NADP+ + H2O <=> 2-Oxoglutarate + Ammonia + NADPH + H+ (R00248, EC 1.4.1.3). Catalysed by glutamate dehydrogenase (NAD(P)+): SU5_02399.
- Succinate semialdehyde <=> 4-Hydroxybutanoic acid. 4-Hydroxybutanoic acid + NAD+ <=> Succinate semialdehyde + NADH + H+ (R01644, EC 1.1.1.61). Catalysed by 4-hydroxybutyrate dehydrogenase / sulfolactaldehyde 3-reductase: SU5_0119.
- 2-Oxoglutarate => Succinyl-CoA. 2-Oxoglutarate + CoA + NAD+ <=> Succinyl-CoA + CO2 + NADH + H+ (R08549, EC 1.2.1.105). Catalysed by 2-oxoglutarate dehydrogenase E1 component: SU5_01415; dihydrolipoyl dehydrogenase: SU5_0789; 2-oxoglutarate dehydrogenase E2 component (dihydrolipoamide succinyltransferase): SU5_01416.
- alpha-D-Glucose 6-phosphate <=> beta-D-Fructose 6-phosphate (R02740, EC 5.3.1.9). Catalysed by glucose-6-phosphate isomerase: SU5_0297; glucose-6-phosphate isomerase, archaeal: SU5_03245.
- L-Serine => Ammonia + Pyruvate. L-Serine <=> Pyruvate + Ammonia (R00220, EC 4.3.1.17, 4.3.1.19). Catalysed by L-serine dehydratase: SU5_02429, SU5_02788, SU5_03460, SU5_03734; threonine dehydratase: SU5_023, SU5_03738.
- Ammonia => Carbamoyl phosphate. ATP + Ammonia + HCO3- <=> ADP + Carbamoyl phosphate + H2O (R00150, EC 2.7.2.2). Catalysed by carbamate kinase: SU5_01225, SU5_0514.
- Formate => CO2. Formate + NAD+ <=> H+ + CO2 + NADH (R00519, EC 1.17.1.9). Catalysed by formate dehydrogenase iron-sulfur subunit: SU5_0133; formate dehydrogenase subunit gamma: SU5_0132.
- D-Gluconic acid => 6-Phospho-D-gluconate. ATP + D-Gluconic acid <=> ADP + 6-Phospho-D-gluconate (R01737, EC 2.7.1.12). Catalysed by gluconokinase: SU5_04017, SU5_0533.
- Formaldehyde => Formate. S-Formylglutathione + H2O <=> Formate + Glutathione (R00527, EC 3.1.2.12). Catalysed by S-formylglutathione hydrolase: SU5_02786.
- Formaldehyde => Formate. S-(Hydroxymethyl)glutathione + NAD+ <=> S-Formylglutathione + NADH + H+ (R06983, EC 1.1.1.284). Catalysed by S-(hydroxymethyl)glutathione dehydrogenase / alcohol dehydrogenase: SU5_02239.

Modules complete in this genome:
- Serine biosynthesis, glycerate-3P => serine (M00020)
- Cysteine biosynthesis, serine => cysteine (M00021)
- Formaldehyde assimilation, ribulose monophosphate pathway (M00345)
- Citrate cycle, first carbon oxidation, oxaloacetate => 2-oxoglutarate (M00010)
- Citrate cycle, second carbon oxidation, 2-oxoglutarate => oxaloacetate (M00011)
- Glyoxylate cycle (M00012)
- Glycolysis, core module involving three-carbon compounds (M00002)
- Pentose phosphate pathway (Pentose phosphate cycle) (M00004)
- PRPP biosynthesis, ribose-5P => PRPP (M00005)
- Pentose phosphate pathway, oxidative phase, glucose-6P => ribulose-5P (M00006)
- Glycolysis (Embden-Meyerhof pathway), glucose => pyruvate (M00001)
- Pentose phosphate pathway, non-oxidative phase, fructose-6P => ribose-5P (M00007)
- Entner-Doudoroff pathway, glucose-6P => glyceraldehyde-3P + pyruvate (M00008)
- Citrate cycle (TCA cycle, Krebs cycle) (M00009)
- Glycine cleavage system (M00621)
- Phosphate acetyltransferase-acetate kinase pathway, acetyl-CoA => acetate (M00579)
- Pentose phosphate pathway, archaea, fructose-6P => ribose-5P (M00580)
- CAM (Crassulacean acid metabolism), dark (M00168)
- Pyruvate oxidation, pyruvate => acetyl-CoA (M00307)
- Methylcitrate cycle (M00982)
